Cardiolipin Biosynthesis CL(a-13:0/i-13:0/i-15:0/i-18:0)[rac] (SMP0379651)

Organism: Homo sapiens
Category: Metabolite Pathway / Metabolic

Summary
Cardiolipin (CL) is an important component of the inner mitochondrial membrane where it constitutes about 20% of the total lipid composition. It is essential for the optimal function of numerous enzymes that are involved in mitochondrial energy metabolism (Wikipedia). Cardiolipin biosynthesis occurs mainly in the mitochondria, but there also exists an alternative synthesis route for CDP-diacylglycerol that takes place in the endoplasmic reticulum. This second route may supplement this pathway. All membrane-localized enzymes are coloured dark green in the image. First, dihydroxyacetone phosphate (or glycerone phosphate) from glycolysis is used by the cytosolic enzyme glycerol-3-phosphate dehydrogenase [NAD(+)] to synthesize sn-glycerol 3-phosphate. Second, the mitochondrial outer membrane enzyme glycerol-3-phosphate acyltransferase esterifies an acyl-group to the sn-1 position of sn-glycerol 3-phosphate to form 1-acyl-sn-glycerol 3-phosphate (lysophosphatidic acid or LPA). Third, the enzyme 1-acyl-sn-glycerol-3-phosphate acyltransferase converts LPA into phosphatidic acid (PA or 1,2-diacyl-sn-glycerol 3-phosphate) by esterifying an acyl-group to the sn-2 position of the glycerol backbone. PA is then transferred to the inner mitochondrial membrane to continue cardiolipin synthesis. Fourth, magnesium-dependent phosphatidate cytidylyltransferase catalyzes the conversion of PA into CDP-diacylglycerol. Fifth, CDP-diacylglycerol--glycerol-3-phosphate 3-phosphatidyltransferase synthesizes phosphatidylglycerophosphate (PGP). Sixth, phosphatidylglycerophosphatase and protein-tyrosine phosphatase dephosphorylates PGP to form phosphatidylglycerol (PG). Last, cardiolipin synthase catalyzes the synthesis of cardiolipin by transferring a phosphatidyl group from a second CDP-diacylglycerol to PG. It requires a divalent metal cation cofactor.

Reactions among these elements
1. Dihydroxyacetone phosphate + NADH => Glycerol 3-phosphate + NAD; catalyst: Glycerol-3-phosphate dehydrogenase [NAD(+)], cytoplasmic (GPD1)
2. Anteisotridecanoyl-CoA + Glycerol 3-phosphate => Coenzyme A + LysoPA(a-13:0/0:0); catalyst: Glycerol-3-phosphate acyltransferase (GPAM)
3. LysoPA(a-13:0/0:0) + Isotridecanoyl-CoA => PA(a-13:0/i-13:0) + Coenzyme A; catalyst: 1-Acyl-sn-glycerol-3-phosphate acyltransferase epsilon (AGPAT5)
4. Cytidine triphosphate + PA(a-13:0/i-13:0) => Pyrophosphate + CDP-DG(a-13:0/i-13:0); catalyst: Phosphatidate cytidylyltransferase 2 (CDS2)
5. CDP-DG(a-13:0/i-13:0) + Glycerol 3-phosphate => PGP(a-13:0/i-13:0) + Cytidine monophosphate; catalyst: CDP-diacylglycerol--glycerol-3-phosphate 3-phosphatidyltransferase, mitochondrial (PGS1)

Proteins
Glycerol-3-phosphate dehydrogenase [NAD(+)], cytoplasmic (GPD1, P21695); 1-Acyl-sn-glycerol-3-phosphate acyltransferase epsilon (AGPAT5, Q9NUQ2); Phosphatidate cytidylyltransferase 2 (CDS2, O95674); CDP-diacylglycerol--glycerol-3-phosphate 3-phosphatidyltransferase, mitochondrial (PGS1, Q32NB8); Phosphatidylglycerophosphatase and protein-tyrosine phosphatase 1 (PTPMT1, Q8WUK0); Cardiolipin synthase (CRLS1, Q9UJA2); Glycerol-3-phosphate acyltransferase

Genes in the diagram
GPAM

Metabolites
Anteisotridecanoyl-CoA; CDP-DG(a-13:0/i-13:0); CDP-DG(i-15:0/i-18:0); Coenzyme A; Cytidine monophosphate; Cytidine triphosphate; Dihydroxyacetone phosphate; Glycerol 3-phosphate; Hydrogen Ion; Isotridecanoyl-CoA; LysoPA(a-13:0/0:0); NAD; NADH; PA(a-13:0/i-13:0); PG(16:0/16:0); PGP(a-13:0/i-13:0); Phosphate; Pyrophosphate; Water

References
PMID 16678169, PMID 21173190, PMID 22409430, PMID 16460752, PMID 24549054, PMID 7772607, PMID 14702039, PMID 17974005